One subsystem of 1496.5986.PATRIC.KEGGprot.bhi (csbl/cdifficile_diet_interactions), a genome-scale metabolic model of an organism or community that the file does not name: 39 reactions and 44 genes.
The model file names no subsystems; reactions are grouped by the subsystem or pathway that their identifiers have in BiGG, VMH, KEGG or MetaCyc, so a group may be only a fragment of its pathway.
Gene identifiers with a prefix, such as cdf:CD630_34310, appear to be sequence matches in KEGG and can belong to other species.

1. threonine-phosphate synthase, EC 2.7.1.-, 2.7.1.177
   L-Threonine + ATP <=> ADP + H+ + L-Threonine phosphate  (cytosol)
   Genes: cdf:CD630_34310

2. L-threonine-O-3-phosphate carboxy-lyase, EC 4.1.1.81
   L-Threonine phosphate + H+ => (R)-1-Aminopropan-2-yl phosphate + CO2  (cytosol)
   Genes: cdf:CD630_34320 or cdc:CD196_2533

3. Adenosylcobinamide-Phosphate Synthase, EC 6.3.1.10
   ATP + (R)-1-Aminopropan-2-yl phosphate + Adenosylcobyric acid <=> ADP + Phosphate + H+ + Adenosyl cobinamide phosphate  (cytosol)
   Genes: thv:ADU37_CDS17790 or cdc:CD196_3209

4. rxn04413, EC 2.7.1.156
   Adenosyl cobinamide + GTP <=> Adenosyl cobinamide phosphate + GDP + H+  (cytosol)
   Genes: cdf:CD630_34380

5. Adenosyl cobinamide phosphate guanyltransferase, EC 2.7.7.62
   GTP + Adenosyl cobinamide phosphate <=> Adenosylcobinamide-GDP + PPi  (cytosol)
   Genes: cdf:CD630_34380

6. Cobs, EC 2.7.8.26
   Adenosylcobinamide-GDP + alpha-Ribazole <=> H+ + GMP + Calomide  (cytosol)
   Genes: cdf:CD630_34370

7. Atp:Cob(I)Alamin Co-Beta-Adenosyltransferase, EC 2.5.1.17
   Cbl + ATP <=> Calomide + Triphosphate  (cytosol)
   Genes: cdf:CD630_19190

8. Adenosyl cobinamide kinase, EC 2.7.1.156
   Adenosyl cobinamide + ATP <=> Adenosyl cobinamide phosphate + ADP + H+  (cytosol)
   Genes: cdf:CD630_34380

9. precorrin-8X methylmutase, EC 5.4.1.2, 5.4.99.60
   Cobalt-precorrin 8 <=> H+ + Cobyrinate  (cytosol)
   Genes: cdf:CD630_34300

10. Cobyrinate:L-Glutamine Amido-Ligase (Adp-Forming), EC 6.3.5.11
   Cobyrinate + 2 H2O + 2 ATP + 2 L-Glutamine <=> Cob(II)yrinate diamide + 2 ADP + 2 Phosphate + 2 L-Glutamate + 2 H+  (cytosol)
   Genes: cdc:CD196_3210

11. rxn06887, EC 6.3.5.9
   Hydrogenobyrinate + 2 H2O + 2 ATP + 2 L-Glutamine <=> Hydrogenobyrinate diamide + 2 ADP + 2 Phosphate + 2 L-Glutamate + 2 H+  (cytosol)
   Genes: cdc:CD196_3210

12. adenosylcobyric acid synthase (glutamine-hydrolysing), EC 6.3.5.10
   Adenosyl cobyrinate diamide + 4 H2O + 4 ATP + 4 L-Glutamine <=> Adenosylcobyric acid + 4 ADP + 4 Phosphate + 4 L-Glutamate + 4 H+  (cytosol)
   Genes: cdf:CD630_34350

13. adenosylcobyric acid:(R)-1-aminopropan-2-ol ligase (ADP-forming), EC 6.3.1.10
   1-Aminopropan-2-ol + ATP + Adenosylcobyric acid <=> ADP + Phosphate + H+ + Adenosyl cobinamide  (cytosol)
   Genes: thv:ADU37_CDS17790 or cdc:CD196_3209

14. Hydrogenobyrinic-Acid-A,C-Diamide:Cobalt Cobalt-Ligase (Adp-Forming), EC 6.6.1.2
   H2O + ATP + Co2+ + Hydrogenobyrinate diamide <=> ADP + Phosphate + 5 H+ + Cob(II)yrinate diamide  (cytosol)
   Genes: ruk:A4V00_03225

15. Precorrin 8X 11,12-methylmutase, EC 5.4.1.2, 5.4.99.61
   Precorrin 8 + 3 H+ <=> Hydrogenobyrinate  (cytosol)
   Genes: cdf:CD630_34300

16. (S)-4-Amino-5-oxopentanoate 4,5-aminomutase, EC 5.4.3.8
   L-Glutamate1-semialdehyde <=> 5-Aminolevulinate  (cytosol)
   Genes: ncn:BZZ01_15460

17. 5-Aminolevulinate hydro-lyase(adding 5-aminolevulinate and, EC 4.2.1.24
   2 5-Aminolevulinate => Porphobilinogen + 2 H2O + H+  (cytosol)
   Genes: cdf:CD630_34190

18. (4-[2-carboxyethyl]-3-[carboxymethyl]pyrrol-2-yl)methyltransferase (hydrolysing), EC 2.5.1.61, 4.3.1.8
   H2O + 4 Porphobilinogen => Hydroxymethylbilane + 4 NH3  (cytosol)
   Genes: cdf:CD630_34210

19. Hydroxymethylbilane hydro-lyase(cyclizing), EC 4.2.1.75
   Hydroxymethylbilane <=> UroporphyrinogenIII + H2O  (cytosol)
   Genes: ial:IALB_0540 or cdf:CD630_34200

20. Uroporphyrinogen Iii Decarboxylase, EC 4.1.1.37
   4 H+ + UroporphyrinogenIII => 4 CO2 + CoproporphyrinogenIII  (cytosol)
   Genes: cdf:CD630_17330

21. Coproporphyrinogen-Iii:S-Adenosyl-L-Methionine Oxidoreductase(Decarboxylating), EC 1.3.98.3, 1.3.99.22
   2 S-Adenosyl-L-methionine + CoproporphyrinogenIII <=> 2 L-Methionine + ProtoporphyrinogenIX + 2 5'-Deoxyadenosine + 2 CO2  (cytosol)
   Genes: grl:LPB144_08830 or hcv:FTV88_0524 or dca:Desca_0473 or roc:HF520_03170

22. protoporphyrinogen IX:menaquinone oxidoreductase, EC 1.3.5.3
   ProtoporphyrinogenIX + 3 mql7 <=> Protoporphyrin + 3 Menaquinol  (cytosol)
   Genes: cdc:CD196_1602 or mhaz:BHR79_08075

23. Magnesium-protoporphyrin IX chelatase, EC 6.6.1.1
   Mg + H2O + ATP + Protoporphyrin <=> Mg-protoporphyrin IX + ADP + Phosphate + 3 H+  (cytosol)
   Genes: cyb:CYB_0714

24. Uroporphyrinogen Methyltransferase, EC 2.1.1.107
   2 S-Adenosyl-L-methionine + UroporphyrinogenIII <=> 2 S-Adenosyl-homocysteine + H+ + Precorrin 2  (cytosol)
   Genes: cdf:CD630_34200

25. S-Adenosyl-L-Methionine:Cobalt-Precorrin-5B (C1)-Methyltransferase, EC 2.1.1.195
   Cobalt-precorrin 5B + S-Adenosyl-L-methionine <=> Cobalt-precorrin 6 + S-Adenosyl-homocysteine + H+  (cytosol)
   Genes: pth:PTH_0951 or cdf:CD630_34290 or shi:Shel_21220 or fpa:FPR_29210 or fpr:FP2_02770

26. S-adenosyl-L-methionine:precorrin-4 C11 methyltransferase, EC 2.1.1.133
   Precorrin 4 + S-Adenosyl-L-methionine <=> Precorrin 5 + S-Adenosyl-homocysteine + H+  (cytosol)
   Genes: cdf:CD630_34260

27. Precorrin-4 C11-Methyltransferase, EC 2.1.1.133
   Cobalt-precorrin 4 + S-Adenosyl-L-methionine <=> Cobalt-precorrin 5 + S-Adenosyl-homocysteine  (cytosol)
   Genes: cdf:CD630_34260

28. S-Adenosyl-L-methionine:precorrin-3B C17-methyltransferase, EC 2.1.1.131
   Precorrin 3B + S-Adenosyl-L-methionine <=> Precorrin 4 + S-Adenosyl-homocysteine + 2 H+  (cytosol)
   Genes: cdf:CD630_34240 or fgo:C4N16_00305

29. precorrin-3B C17-methyltransferase, EC 2.1.1.131
   Cobalt-precorrin 3 + S-Adenosyl-L-methionine <=> Cobalt-precorrin 4 + S-Adenosyl-homocysteine + H+  (cytosol)
   Genes: cdf:CD630_34240 or fgo:C4N16_00305

30. Cobalt-Precorrin5A Hydrolase, EC 3.7.1.12
   H2O + Cobalt-precorrin 5 <=> H+ + Acetaldehyde + Cobalt-precorrin 5B  (cytosol)
   Genes: cdf:CD630_34250

31. precorrin-6A reductase, EC 1.3.1.54
   NADPH + 2 H+ + Cobalt-precorrin 6 <=> Cobalt-precorrin 6B + NADP  (cytosol)
   Genes: cdf:CD630_34230

32. S-Adenosyl-L-methionine:uroporphyrin-III C-methyltransferase, EC 1.3.1.76
   Precorrin 2 + NAD <=> NADH + 2 H+ + Sirohydrochlorin  (cytosol)
   Genes: cdf:CD630_34180

33. Anaerobic Cobalt Chelatase, EC 4.99.1.3
   Co2+ + Sirohydrochlorin <=> Cobalt-precorrin 2 + 2 H+  (cytosol)
   Genes: cdf:CD630_34220 or kal:KALB_1452

34. Sirohydrochlorin Ferrochelatase, EC 4.99.1.4
   Sirohydrochlorin + Fe2+ <=> Siroheme + 2 H+  (cytosol)
   Genes: cdf:CD630_34180

35. Ferroxidase, Iron Ii:Oxygen Oxidoreductase, EC 1.16.3.1
   O2 + 4 Fe2+ + 4 H+ <=> 4 fe3 + 2 H2O  (cytosol)
   Genes: saci:Sinac_7157 or hcv:FTV88_2344 or cdf:CD630_28650

36. RXN-10642, EC 4.1.1.37
   UroporphyrinogenI + 4 H+ => CoproporphyrinogenI + 4 CO2  (cytosol)
   Genes: cdf:CD630_17330

37. CobT, EC 2.4.2.21
   Dimethylbenzimidazole + Nicotinate ribonucleotide <=> H+ + Niacin + alpha-Ribazole 5'-phosphate  (cytosol)
   Genes: cdf:CD630_34390

38. alpha-ribazole 5-phosphate phosphatase, EC 3.1.3.73
   alpha-Ribazole 5'-phosphate + H2O => alpha-Ribazole + Phosphate  (cytosol)
   Genes: cdc:CD196_3212 or thep:DYI95_010310

39. precorrin-6Y:NADP+ oxidoreductase, EC 1.3.1.54
   Precorrin 6B + NADP <=> Precorrin 6A + NADPH + H+  (cytosol)
   Genes: cdf:CD630_34230

Genes: grl:LPB144_08830, hcv:FTV88_0524, dca:Desca_0473, roc:HF520_03170, cdf:CD630_34320, cdc:CD196_2533, cdc:CD196_3210, pth:PTH_0951, cdf:CD630_34290, shi:Shel_21220, fpa:FPR_29210, fpr:FP2_02770, cdf:CD630_34310, cdf:CD630_34300, ncn:BZZ01_15460, saci:Sinac_7157, hcv:FTV88_2344, cdf:CD630_28650, cdc:CD196_3212, thep:DYI95_010310, cdf:CD630_34260, cdf:CD630_34220, kal:KALB_1452, cdf:CD630_34190, cdf:CD630_19190, cdf:CD630_34240, fgo:C4N16_00305, cdf:CD630_34210, ial:IALB_0540, cdf:CD630_34200, cdf:CD630_34370, ruk:A4V00_03225, cdf:CD630_34350, cdc:CD196_1602, mhaz:BHR79_08075, cdf:CD630_34180, cdf:CD630_17330, cdf:CD630_34390, cdf:CD630_34230, cdf:CD630_34380, thv:ADU37_CDS17790, cdc:CD196_3209, cdf:CD630_34250, cyb:CYB_0714

Subsystem: Porphyrin and chlorophyll metabolism